One subsystem of FNEB6-bin-6 (celawson87/reverseEcology), a genome-scale metabolic model of an organism or community that the file does not name: 13 reactions and 11 genes.
The model file names no subsystems; reactions are grouped by the subsystem or pathway that their identifiers have in BiGG, VMH, KEGG or MetaCyc, so a group may be only a fragment of its pathway.

1. chorismate:L-glutamine aminotransferase, EC 2.6.1.85
   L-Glutamine + Chorismate ⇌ L-Glutamate + ADC  (cytosol)
   Genes: FNEB6-bin-6_CDS_7867 or FNEB6-bin-6_CDS_7867 or FNEB6-bin-6_CDS_5860

2. 7,8-dihydropteroate:L-glutamate ligase (ADP-forming), EC 6.3.2.12, 6.3.2.17
   ATP + L-Glutamate + Dihydropteroate → ADP + Phosphate + H+ + Dihydrofolate  (cytosol)
   Genes: FNEB6-bin-6_CDS_6954 and FNEB6-bin-6_CDS_6954

3. Tetrahydrofolate:L-glutamate gamma-ligase (ADP-forming), EC 6.3.2.17
   ATP + L-Glutamate + Tetrahydrofolate → ADP + Phosphate + H+ + THF-L-glutamate  (cytosol)
   Genes: FNEB6-bin-6_CDS_6954 and FNEB6-bin-6_CDS_6954

4. GTP 8 9 hydrolase, EC 3.5.4.16
   H2O + GTP → Formamidopyrimidine nucleoside triphosphate  (cytosol)
   Genes: FNEB6-bin-6_CDS_6900

5. formamidopyrimidine nucleoside triphosphate amidohydrolase, EC 3.5.4.16
   H2O + Formamidopyrimidine nucleoside triphosphate ⇌ Formate + H+ + 2,5-Diaminopyrimidine nucleoside triphosphate  (cytosol)
   Genes: FNEB6-bin-6_CDS_6900

6. 2 5 Diaminopyrimidine nucleoside triphosphate mutase, EC 3.5.4.16
   2,5-Diaminopyrimidine nucleoside triphosphate ⇌ 2,5-Diamino-6-(5'-triphosphoryl-3',4'-trihydroxy-2'-oxopentyl)- amino-4-oxopyrimidine  (cytosol)
   Genes: FNEB6-bin-6_CDS_6900

7. 2 Amino 4 hydroxy 6 erythro 1 2 3 trihydroxypropyl dihydropteridine triphosphate hydrolase, EC 3.5.4.16
   2,5-Diamino-6-(5'-triphosphoryl-3',4'-trihydroxy-2'-oxopentyl)- amino-4-oxopyrimidine → H2O + 7,8-Dihydroneopterin 3'-triphosphate  (cytosol)
   Genes: FNEB6-bin-6_CDS_6900

8. 2 amino 4 hydroxy 6 erythro 1 2 3 trihydroxypropyl dihydropteridine triphosphate lyase, EC 4.2.3.12
   7,8-Dihydroneopterin 3'-triphosphate ⇌ Triphosphate + 6-Pyruvoyltetrahydropterin  (cytosol)
   Genes: FNEB6-bin-6_CDS_5854 or FNEB6-bin-6_CDS_6899

9. 2 Amino 4 hydroxy 6 erythro 1 2 3 trihydroxypropyl dihydropteridine triphosphate phosphohydrolase alkaline optimum, EC 3.1.3.1
   3 H2O + 7,8-Dihydroneopterin 3'-triphosphate → 3 Phosphate + 3 H+ + Dihydroneopterin  (cytosol)
   Genes: FNEB6-bin-6_CDS_8578 or FNEB6-bin-6_CDS_8719

10. 2 amino 4 hydroxy 6 D erythro 1 2 3 trihydroxypropyl 7 8 dihydropteridine glycolaldehyde lyase, EC 4.1.2.25
   Dihydroneopterin ⇌ Glycolaldehyde + 6-hydroxymethyl dihydropterin  (cytosol)
   Genes: FNEB6-bin-6_CDS_5056

11. ATP 2 amino 4 hydroxy 6 hydroxymethyl 7 8 dihydropteridine 6 pyrophosphotransferase, EC 2.7.6.3
   ATP + 6-hydroxymethyl dihydropterin ⇌ AMP + H+ + 2-Amino-4-hydroxy-6-hydroxymethyl-7-8-dihydropteridinediphosphate  (cytosol)
   Genes: FNEB6-bin-6_CDS_7048

12. 2 amino 4 hydroxy 6 hydroxymethyl 7 8 dihydropteridine diphosphate 4 aminobenzoate 2 amino 4 hydroxydihydropteridine 6 methenyltransferase, EC 2.5.1.15
   ABEE + 2-Amino-4-hydroxy-6-hydroxymethyl-7-8-dihydropteridinediphosphate → PPi + H+ + Dihydropteroate  (cytosol)
   Genes: FNEB6-bin-6_CDS_6221

13. 2 amino 4 hydroxy 6 hydroxymethyl 7 8 dihydropteridine 4 aminobenzoate 2 amino 4 hydroxydihydropteridine 6 methenyltransferase, EC 2.5.1.15
   ABEE + 6-hydroxymethyl dihydropterin ⇌ H2O + Dihydropteroate  (cytosol)
   Genes: FNEB6-bin-6_CDS_6221

Subsystem: Folate biosynthesis